iCEL1314 (mxl6w94/C.elegans-longevity-simulation): Galactose metabolism
Organism: Caenorhabditis elegans
9 reactions and 7 genes.
The model file names no subsystems; reactions are grouped by the subsystem or pathway that their identifiers have in BiGG, VMH, KEGG or MetaCyc, so a group may be only a fragment of its pathway.

1. melibiose galactohydrolase (RC01101), EC 3.2.1.22
   Melibiose + H2O -> D-Galactose + D-Glucose  (cytosol)
   Genes: gana-1 [WBGene00011095]

2. Stachyose galactohydrolase (RC03634), EC 3.2.1.22
   H2O + Stachyose <-> Raffinose + D-Galactose  (cytosol)
   Genes: gana-1 [WBGene00011095]

3. ATP:D-galactose 1-phosphotransferase (RC01092), EC 2.7.1.6
   D-Galactose + ATP -> H+ + ADP + alpha-D-Galactose 1-phosphate  (cytosol)
   Genes: tag-96 [WBGene00006461]

4. UDP-glucose:alpha-D-galactose-1-phosphate uridylyltransferase (RC00955), EC 2.7.7.12
   UDPglucose + alpha-D-Galactose 1-phosphate <-> UDPgalactose + D-Glucose 1-phosphate  (cytosol)
   Genes: ZK1058.3 [WBGene00014203]

5. UDP-glucose 4-epimerase (RC00291), EC 5.1.3.2
   UDPglucose <-> UDPgalactose  (cytosol)
   Genes: gale-1 [WBGene00008132]

6. galactitol:NAD+ 1-oxidoreductase (RC01093), EC 1.1.1.21
   D-Galactose + H+ + NADH <-> NAD+ + Galactitol  (cytosol)
   Genes: Y39G8B.1 [WBGene00012722]

7. galactitol:NADP+ 1-oxidoreductase (RC01095), EC 1.1.1.21
   D-Galactose + NADPH + H+ <-> Galactitol + NADP+  (cytosol)
   Genes: Y39G8B.1 [WBGene00012722]

8. Raffinose galactohydrolase (RC01103), EC 3.2.1.22
   Raffinose + H2O -> Sucrose + D-Galactose  (cytosol)
   Genes: gana-1 [WBGene00011095]

9. sucrose glucohydrolase (RC00801), EC 3.2.1.20
   H2O + Sucrose -> D-Glucose + D-Fructose  (cytosol)
   Genes: aagr-1 [WBGene00017071] or aagr-2 [WBGene00019895]

Genes: gana-1, gale-1, ZK1058.3, aagr-1, aagr-2, tag-96, Y39G8B.1